Cardiolipin Biosynthesis CL(22:5(4Z,7Z,10Z,13Z,16Z)/18:2(9Z,12Z)/20:3(11Z,14Z,17Z)/18:0) (SMP0325367)

Organism: Mus musculus
Category: Metabolite Pathway / Metabolic

Summary:
Cardiolipin (CL) is an important component of the inner mitochondrial membrane where it constitutes about 20% of the total lipid composition. It is essential for the optimal function of numerous enzymes that are involved in mitochondrial energy metabolism (Wikipedia). Cardiolipin biosynthesis occurs mainly in the mitochondria, but there also exists an alternative synthesis route for CDP-diacylglycerol that takes place in the endoplasmic reticulum. This second route may supplement this pathway. All membrane-localized enzymes are coloured dark green in the image. First, dihydroxyacetone phosphate (or glycerone phosphate) from glycolysis is used by the cytosolic enzyme glycerol-3-phosphate dehydrogenase [NAD(+)] to synthesize sn-glycerol 3-phosphate. Second, the mitochondrial outer membrane enzyme glycerol-3-phosphate acyltransferase esterifies an acyl-group to the sn-1 position of sn-glycerol 3-phosphate to form 1-acyl-sn-glycerol 3-phosphate (lysophosphatidic acid or LPA). Third, the enzyme 1-acyl-sn-glycerol-3-phosphate acyltransferase converts LPA into phosphatidic acid (PA or 1,2-diacyl-sn-glycerol 3-phosphate) by esterifying an acyl-group to the sn-2 position of the glycerol backbone. PA is then transferred to the inner mitochondrial membrane to continue cardiolipin synthesis. Fourth, magnesium-dependent phosphatidate cytidylyltransferase catalyzes the conversion of PA into CDP-diacylglycerol. Fifth, CDP-diacylglycerol--glycerol-3-phosphate 3-phosphatidyltransferase synthesizes phosphatidylglycerophosphate (PGP). Sixth, phosphatidylglycerophosphatase and protein-tyrosine phosphatase dephosphorylates PGP to form phosphatidylglycerol (PG). Last, cardiolipin synthase catalyzes the synthesis of cardiolipin by transferring a phosphatidyl group from a second CDP-diacylglycerol to PG. It requires a divalent metal cation cofactor.

References:
PMID 3027100, PMID 3755721, PMID 3015943, PMID 1721057, PMID 16682971, PMID 16141072